Porphyrin and chlorophyll metabolism in Methanococcus voltae (strain ATCC BAA-1334 / A3)
Subsystem of Path2Models BMID000000141173, a genome-scale metabolic model of Methanococcus voltae (strain ATCC BAA-1334 / A3). It holds 39 reactions and 51 genes.
The model assigns no subsystems; reactions are grouped by the KEGG pathway of their KEGG reaction, so a group may be only a fragment of its pathway. Arrows are two-way because the pipeline did not curate directions.

reaction | equation | compartment | EC | gene rule | PMID
MNXR55730_i: Magnesium-protoporphyrin IX chelatase | H2O + ATP + Mg(2+) + Protoporphyrin ⇌ 3 H(+) + ADP + phosphate + Mg-protoporphyrin | intracellular | 6.6.1.1 | Mvol_0687 or Mvol_0688 or MetaCyc_GHV9_700_MONOMER or MetaCyc_GHV9_701_MONOMER | -
MNXR5289_i: Uroporphyrinogen I carboxy-lyase | 4 H(+) + uroporphyrinogen I ⇌ 4 CO(2) + coproporphyrinogen I | intracellular | 4.1.1.37 | Mvol_1575 or Mvol_1576 or MetaCyc_GHV9_1619_MONOMER or MetaCyc_GHV9_1620_MONOMER | -
MNXR5288_i: Uroporphyrinogen-III carboxy-lyase | 4 H(+) + uroporphyrinogen III(8-) ⇌ 4 CO(2) + coproporphyrinogen III(4-) | intracellular | 4.1.1.37 | Mvol_1575 or Mvol_1576 or MetaCyc_GHV9_1619_MONOMER or MetaCyc_GHV9_1620_MONOMER | -
MNXR60512_i: R07774 | CO(2) + S-adenosyl-L-homocysteine + cobalt-precorrin-7 ⇌ S-adenosyl-L-methionine + cobalt-dihydro-precorrin 6 | intracellular | 2.1.1.- | Mvol_0612 | -
MNXR32574_i: S-adenosyl-L-methionine:uroporphyrin-III C-methyltransferase | H(+) + 2 S-adenosyl-L-homocysteine + dihydrosirohydrochlorin ⇌ 2 S-adenosyl-L-methionine + uroporphyrinogen III(8-) | intracellular | 2.1.1.107 | Mvol_0643 | -
MNXR59918_i: S-adenosyl-L-methionine:cobalt-factor-II C20-methyltransferase | H(+) + S-adenosyl-L-homocysteine + cobalt-factor III ⇌ S-adenosyl-L-methionine + cobalt-sirohydrochlorin | intracellular | 2.1.1.151 | Mvol_1712 | -
MNXR30917_i: R05809 | S-adenosyl-L-homocysteine + cobalt-precorrin 4 ⇌ S-adenosyl-L-methionine + cobalt-precorrin 3 | intracellular | 2.1.1.131 | Mvol_1011 | -
MNXR30918_i: cobalt-precorrin-4 methyltransferase | H(+) + S-adenosyl-L-homocysteine + cobalt-precorrin 5 ⇌ S-adenosyl-L-methionine + cobalt-precorrin 4 | intracellular | 2.1.1.133 | Mvol_1302 | -
MNXR60513_i: S-adenosyl-L-methionine:precorrin-7 C15-methyltransferase (C-12-decarboxylating) | H(+) + S-adenosyl-L-homocysteine + cobalt-precorrin-8X ⇌ S-adenosyl-L-methionine + cobalt-precorrin-7 | intracellular | 2.1.1.196 | Mvol_0848 | -
MNXR32098_i: S-adenosyl-L-methionine:precorrin-4 C20-methyltransferase | H(+) + precorrin-3A(7-) + S-adenosyl-L-homocysteine ⇌ S-adenosyl-L-methionine + dihydrosirohydrochlorin | intracellular | 2.1.1.130 | Mvol_1712 | -
MNXR4114_i: S-adenosyl-L-methionine:precorrin-3B C17-methyltransferase | 2 H(+) + precorrin-4(8-) + S-adenosyl-L-homocysteine ⇌ precorrin-3B(7-) + S-adenosyl-L-methionine | intracellular | 2.1.1.131 | Mvol_1011 | -
MNXR4113_i: S-adenosyl-L-methionine:precorrin-4 C11 methyltransferase | H(+) + precorrin-5(8-) + S-adenosyl-L-homocysteine ⇌ precorrin-4(8-) + S-adenosyl-L-methionine | intracellular | 2.1.1.133 | Mvol_1302 or MetaCyc_GHV9_1322_MONOMER | -
MNXR60511_i: S-adenosyl-L-methionine:cobalt-precorrin-5B (C1)-methyltransferase | 2 H(+) + S-adenosyl-L-homocysteine + cobalt-precorrin-6A ⇌ S-adenosyl-L-methionine + Cobalt-precorrin 5B | intracellular | 2.1.1.195 | Mvol_1673 | -
MNXR60510_i: cobalt-precorrin 5A acylhydrolase | H(+) + acetaldehyde + Cobalt-precorrin 5B ⇌ 2 H(+) + H2O + cobalt-precorrin 5 | intracellular | 3.7.1.12 | Mvol_1167 | -
MNXR32100_i: S-Adenosyl-L-methionine:1-precorrin-6Y C5,15-methyltransferase (C-12-decarboxylating) | 2 H(+) + CO(2) + precorrin-8X(7-) + 2 S-adenosyl-L-homocysteine ⇌ 2 S-adenosyl-L-methionine + precorrin-6B | intracellular | 2.1.1.132 | MetaCyc_GHV9_625_MONOMER or MetaCyc_GHV9_861_MONOMER | -
MNXR32809_i: precorrin-6Y:NADP+ oxidoreductase | H(+) + H(+) + precorrin-6A + NADPH ⇌ NADP(+) + precorrin-6B | intracellular | 1.3.1.54 | Mvol_0328 | -
MNXR48203_i: L-glutamate-semialdehyde: NADP+ oxidoreductase(L-glutamyl-tRNA(Glu)-forming) | H(+) + NADPH + L-glutamyl-tRNA(Glu) ⇌ (S)-4-amino-5-oxopentanoic acid zwitterion + NADP(+) + tRNA(Glu) | intracellular | 1.2.1.70 | Mvol_1441 or MetaCyc_GHV9_1475_MONOMER | -
MNXR2422_i: (S)-4-Amino-5-oxopentanoate 4,5-aminomutase | 5-aminolevulinate ⇌ (S)-4-amino-5-oxopentanoic acid zwitterion | intracellular | 5.4.3.8 | Mvol_1464 or MetaCyc_GHV9_1507_MONOMER | -
MNXR55165_i: R05812 | H(+) + cobalt-precorrin-6A + NADPH ⇌ NADP(+) + cobalt-dihydro-precorrin 6 | intracellular | 1.3.1.54 | Mvol_0328 | -
MNXR48752_i: L-glutamate:tRNA(Glu) ligase (AMP-forming) | ATP + L-glutamate + tRNA(Glu) ⇌ diphosphate(3-) + AMP + L-glutamyl-tRNA(Glu) | intracellular | 6.1.1.17, 6.1.1.24 | Mvol_1018 or MetaCyc_GHV9_1030_MONOMER | -
MNXR356_i: R05222 | H(+) + GTP + adenosylcobinamide phosphate(1-) ⇌ diphosphate(3-) + adenosylcobinamide-GDP | intracellular | 2.7.7.62 | MetaCyc_GHV9_992_MONOMER | -
MNXR496_i: R05223 | H(+) + GMP(3-) + adenosylcobalamin ⇌ adenosylcobinamide-GDP + alpha-ribazole | intracellular | 2.7.8.26 | Mvol_0887 or MetaCyc_GHV9_900_MONOMER | -
MNXR4671_i: R04594 | alpha-ribazole + phosphate ⇌ alpha-ribazole 5'-phosphate(2-) + H2O | intracellular | 3.1.3.73 | - | -
MNXR3837_i: Nicotinate-nucleotide:dimethylbenzimidazole phospho-D-ribosyltransferase | H(+) + alpha-ribazole 5'-phosphate(2-) + nicotinate ⇌ 5,6-dimethylbenzimidazole + nicotinate beta-D-ribonucleotide | intracellular | 2.4.2.21 | MetaCyc_GHV9_1756_MONOMER | -
MNXR32398_i: S-Adenosyl-L-methionine:uroporphyrin-III C-methyltransferase | H(+) + NADH(2-) + sirohydrochlorin ⇌ NAD(+) + dihydrosirohydrochlorin | intracellular | 1.3.1.76, 2.1.1.107 | Mvol_1442 | -
MNXR59917_i: sirohydrochlorin cobalt-lyase | H(+) + cobalt-sirohydrochlorin ⇌ Co(2+) + sirohydrochlorin | intracellular | 4.99.1.3 | Mvol_1554 or MetaCyc_GHV9_1598_MONOMER | -
MNXR55153_i: hydrogenobyrinic-acid-a,c-diamide:cobalt cobalt-ligase (ADP-forming) | H2O + ATP + Co(2+) + hydrogenobyrinate a,c-diamide ⇌ 3 H(+) + ADP + phosphate + cob(II)yrinic acid a,c diamide(4-) | intracellular | 6.6.1.2 | Mvol_0679 or MetaCyc_GHV9_692_MONOMER | -
MNXR36227_i: cobyrinate:L-glutamine amido-ligase (ADP-forming) | 2 H(+) + 2 ADP + 2 L-glutamate + 2 phosphate + cob(II)yrinic acid a,c diamide(4-) ⇌ cob(II)yrinate(6-) + 2 H2O + 2 ATP + 2 L-glutamine zwitterion | intracellular | 6.3.5.11 | Mvol_1625 | -
MNXR55166_i: R05814 | cob(II)yrinate(6-) ⇌ cobalt-precorrin-8X | intracellular | 5.4.1.2 | Mvol_1633 | -
MNXR36169_i: R05224 | 2 H2O + 2 ATP + 2 L-glutamine zwitterion + hydrogenobyrinate ⇌ 2 H(+) + 2 ADP + 2 L-glutamate + 2 phosphate + hydrogenobyrinate a,c-diamide | intracellular | 6.3.5.9 | Mvol_1625 or MetaCyc_GHV9_704_MONOMER or MetaCyc_GHV9_705_MONOMER or MetaCyc_GHV9_1430_MONOMER or MetaCyc_GHV9_1669_MONOMER | -
MNXR36170_i: R05225 | 4 H(+) + 4 ADP + adenosylcobyrate + 4 L-glutamate + 4 phosphate ⇌ adenosylcob(III)yrinate a,c-diamide + 4 H2O + 4 ATP + 4 L-glutamine zwitterion | intracellular | 6.3.5.10 | Mvol_0831 or MetaCyc_GHV9_844_MONOMER | -
MNXR55914_i: S-Adenosyl-L-methionine:uroporphyrin-III C-methyltransferase | H(+) + 2 H(+) + siroheme ⇌ Fe(2+) + sirohydrochlorin | intracellular | 4.99.1.4 | Mvol_1442 or MetaCyc_GHV9_1476_MONOMER | -
MNXR5287_i: Hydroxymethylbilane hydro-lyase(cyclizing) | H2O + uroporphyrinogen III(8-) ⇌ preuroporphyrinogen(8-) | intracellular | 4.2.1.75 | Mvol_1661 | -
MNXR2980_i: porphobilinogen:(4-[2-carboxyethyl]-3-[carboxymethyl]pyrrol-2-yl)methyltransferase (hydrolysing) | H2O + 4 porphobilinogen(1-) ⇌ 4 NH4(+) + preuroporphyrinogen(8-) | intracellular | 2.5.1.61, 4.2.1.24, 4.3.1.8 | Mvol_0134 | -
MNXR4380_i: 5-aminolevulinate hydro-lyase (adding 5-aminolevulinate and cyclizing; porphobilinogen-forming) | H(+) + 2 H2O + porphobilinogen(1-) ⇌ 2 5-aminolevulinate | intracellular | 4.2.1.24 | Mvol_0833 or MetaCyc_GHV9_846_MONOMER | -
MNXR32101_i: Precorrin 8X 11,12-methylmutase | H(+) + precorrin-8X(7-) ⇌ hydrogenobyrinate | intracellular | 5.4.1.2 | Mvol_1633 or MetaCyc_GHV9_1677_MONOMER | -
MNXR468_i: adenosylcobyric acid:(R)-1-aminopropan-2-ol ligase (ADP-forming) | H(+) + adenosylcobinamide + ADP + phosphate ⇌ (2R)-2-hydroxypropylammonium + ATP + adenosylcobyrate | intracellular | 6.3.1.10 | Mvol_0334 | -
MNXR469_i: adenosylcobyric acid:(R)-1-aminopropan-2-yl phosphate ligase | H(+) + ADP + adenosylcobinamide phosphate(1-) + phosphate ⇌ (R)-1-ammoniopropan-2-yl phosphate(1-) + ATP + adenosylcobyrate | intracellular | 6.3.1.10 | Mvol_0334 or MetaCyc_GHV9_346_MONOMER | -
MNXR494_i: adenosylcobinamide amidohydrolase | H2O + adenosylcobinamide ⇌ (2R)-2-hydroxypropylammonium + adenosylcobyrate | intracellular | 3.5.1.90 | Mvol_0334 | -

Genes: Mvol_0687, Mvol_0688, MetaCyc_GHV9_700_MONOMER, MetaCyc_GHV9_701_MONOMER, Mvol_1575, Mvol_1576, MetaCyc_GHV9_1619_MONOMER, MetaCyc_GHV9_1620_MONOMER, Mvol_1661, Mvol_0643, Mvol_0134, Mvol_0833, MetaCyc_GHV9_846_MONOMER, Mvol_1464, MetaCyc_GHV9_1507_MONOMER, Mvol_1441, MetaCyc_GHV9_1475_MONOMER, Mvol_1018, MetaCyc_GHV9_1030_MONOMER, Mvol_1442, MetaCyc_GHV9_1476_MONOMER, Mvol_1554, MetaCyc_GHV9_1598_MONOMER, Mvol_1712, Mvol_1011, Mvol_1302, Mvol_0328, Mvol_0612, Mvol_0848, MetaCyc_GHV9_1322_MONOMER, Mvol_1633, MetaCyc_GHV9_1677_MONOMER, Mvol_1625, MetaCyc_GHV9_704_MONOMER, MetaCyc_GHV9_705_MONOMER, MetaCyc_GHV9_1430_MONOMER, MetaCyc_GHV9_1669_MONOMER, Mvol_0679, MetaCyc_GHV9_692_MONOMER, Mvol_0831, MetaCyc_GHV9_844_MONOMER, Mvol_0887, MetaCyc_GHV9_900_MONOMER, Mvol_0334, MetaCyc_GHV9_346_MONOMER, Mvol_1167, Mvol_1673, MetaCyc_GHV9_1756_MONOMER, MetaCyc_GHV9_625_MONOMER, MetaCyc_GHV9_861_MONOMER, MetaCyc_GHV9_992_MONOMER